Fructose and mannose metabolism in Leuconostoc mesenteroides ERR2221167
Subsystem of AGORA2 Leuconostoc mesenteroides ERR2221167, a genome-scale metabolic model of Leuconostoc mesenteroides ERR2221167, version 2.01. It holds 6 reactions and 7 genes.
Reactions are grouped by the subsystem they have in other AGORA2 strains.

1. Mannose-6-Phosphate Isomerase, EC 5.3.1.8
   D-Mannose 6-phosphate <=> D-Fructose 6-phosphate  (cytoplasm)
   Genes: ERR2221167.contigs.RAST.CDS.513

2. D-Fructose-6-phosphate D-erythrose-4-phosphate-lyase, EC 4.1.2.22
   D-Fructose 6-phosphate + phosphate => Acetyl phosphate + D-Erythrose 4-phosphate + H2O  (cytoplasm)
   Genes: ERR2221167.contigs.RAST.CDS.808 or ERR2221167.contigs.RAST.CDS.1336

3. Alpha-galactosidase (EC 3.2.1.22)
   H2O + mannotriose (beta-1,4) <=> D-Galactose + Melibiose  (cytoplasm)
   Genes: ERR2221167.contigs.RAST.CDS.1811

4. D-Sorbitol Dehydrogenase (D-Fructose Producing), EC 1.1.1.14, 1.1.1.15
   NAD+ + D-glucitol => D-Fructose + H+ + NADH  (cytoplasm)
   Genes: ERR2221167.contigs.RAST.CDS.1532

5. Hexokinase (D-Fructose:ATP), EC 2.7.1.1, 2.7.1.4
   ATP + D-Fructose => ADP + D-Fructose 6-phosphate + H+  (cytoplasm)
   Genes: ERR2221167.contigs.RAST.CDS.1152

6. xylose isomerase, EC 5.3.1.5
   D-glucose <=> D-Fructose  (cytoplasm)
   Genes: ERR2221167.contigs.RAST.CDS.862